# Carbon metabolism - Zymomonas mobilis subsp. mobilis CP4 = NRRL B-14023
KEGG pathway zmi01200
Organism: Zymomonas mobilis subsp. mobilis CP4 = NRRL B-14023 (Prokaryotes > Bacteria > Alphaproteobacteria > Zymomonas)
Derived from the reference map by orthology, which does not show that the pathway is active here.
Class: Pathway map

Carbon metabolism is the most basic aspect of life. This map presents an overall view of central carbon metabolism, where the number of carbons is shown for each compound denoted by a circle, excluding a cofactor (CoA, CoM, THF, or THMPT) that is replaced by an asterisk. The map contains carbon utilization pathways of glycolysis (map00010), pentose phosphate pathway (map00030), and citrate cycle (map00020), and six known carbon fixation pathways (map00710 and map00720) as well as some pathways of methane metabolism (map00680). The six carbon fixation pathways are: (1) reductive pentose phosphate cycle (Calvin cycle) in plants and cyanobacteria that perform oxygenic photosynthesis, (2) reductive citrate cycle in photosynthetic green sulfur bacteria and some chemolithoautotrophs, (3) 3-hydroxypropionate bi-cycle in photosynthetic green nonsulfur bacteria, two variants of 4-hydroxybutyrate pathways in Crenarchaeota called (4) hydroxypropionate-hydroxybutyrate cycle and (5) dicarboxylate-hydroxybutyrate cycle, and (6) reductive acetyl-CoA pathway in methanogenic bacteria.

Glycolysis, core module involving three-carbon compounds (module M00002, complete in this genome)
1) Glycerone phosphate <=> D-Glyceraldehyde 3-phosphate. D-Glyceraldehyde 3-phosphate <=> Glycerone phosphate (R01015, EC 5.3.1.1). Catalysed by triosephosphate isomerase (TIM): ZCP4_0816.
2) D-Glyceraldehyde 3-phosphate <=> 3-Phospho-D-glyceroyl phosphate. D-Glyceraldehyde 3-phosphate + Orthophosphate + NAD+ <=> 3-Phospho-D-glyceroyl phosphate + NADH + H+ (R01061, EC 1.2.1.12). Catalysed by glyceraldehyde 3-phosphate dehydrogenase (phosphorylating): ZCP4_1068.
3) 3-Phospho-D-glyceroyl phosphate <=> 3-Phospho-D-glycerate. ATP + 3-Phospho-D-glycerate <=> ADP + 3-Phospho-D-glyceroyl phosphate (R01512, EC 2.7.2.3). Catalysed by phosphoglycerate kinase: ZCP4_1067.
4) 3-Phospho-D-glycerate <=> 2-Phospho-D-glycerate. 2-Phospho-D-glycerate <=> 3-Phospho-D-glycerate (R01518, EC 5.4.2.11). Catalysed by 2,3-bisphosphoglycerate-dependent phosphoglycerate mutase: ZCP4_0092.
5) 2-Phospho-D-glycerate <=> Phosphoenolpyruvate. 2-Phospho-D-glycerate <=> Phosphoenolpyruvate + H2O (R00658, EC 4.2.1.11). Catalysed by enolase 1/2/3: ZCP4_1550.
6) Phosphoenolpyruvate => Pyruvate. ATP + Pyruvate <=> ADP + Phosphoenolpyruvate (R00200, EC 2.7.1.40). Catalysed by pyruvate kinase: ZCP4_1090.

Entner-Doudoroff pathway, glucose-6P => glyceraldehyde-3P + pyruvate (module M00008, complete in this genome)
1) beta-D-Glucose 6-phosphate => D-Glucono-1,5-lactone 6-phosphate. beta-D-Glucose 6-phosphate + NADP+ <=> D-Glucono-1,5-lactone 6-phosphate + NADPH + H+ (R02736, EC 1.1.1.363, 1.1.1.49). Catalysed by glucose-6-phosphate 1-dehydrogenase: ZCP4_0905.
2) D-Glucono-1,5-lactone 6-phosphate => 6-Phospho-D-gluconate. D-Glucono-1,5-lactone 6-phosphate + H2O <=> 6-Phospho-D-gluconate (R02035, EC 3.1.1.31). Catalysed by 6-phosphogluconolactonase: ZCP4_1667.
3) 6-Phospho-D-gluconate => 2-Dehydro-3-deoxy-6-phospho-D-gluconate. 6-Phospho-D-gluconate <=> 2-Dehydro-3-deoxy-6-phospho-D-gluconate + H2O (R02036, EC 4.2.1.12). Catalysed by phosphogluconate dehydratase: ZCP4_0904.
4) 2-Dehydro-3-deoxy-6-phospho-D-gluconate <=> D-Glyceraldehyde 3-phosphate + Pyruvate (R05605, EC 4.1.2.14). Catalysed by 2-dehydro-3-deoxyphosphogluconate aldolase / (4S)-4-hydroxy-2-oxoglutarate aldolase: ZCP4_0322.

Serine biosynthesis, glycerate-3P => serine (module M00020, complete in this genome)
1) 3-Phospho-D-glycerate => 3-Phosphonooxypyruvate. 3-Phospho-D-glycerate + NAD+ <=> 3-Phosphonooxypyruvate + NADH + H+ (R01513, EC 1.1.1.95). Catalysed by D-3-phosphoglycerate dehydrogenase / 2-oxoglutarate reductase: ZCP4_1477.
2) 3-Phosphonooxypyruvate => O-Phospho-L-serine. O-Phospho-L-serine + 2-Oxoglutarate <=> 3-Phosphonooxypyruvate + L-Glutamate (R04173, EC 2.6.1.52). Catalysed by phosphoserine aminotransferase: ZCP4_1478.
3) O-Phospho-L-serine => L-Serine. O-Phospho-L-serine + H2O <=> L-Serine + Orthophosphate (R00582, EC 3.1.3.3). Catalysed by phosphoserine phosphatase: ZCP4_0194.

Citrate cycle, first carbon oxidation, oxaloacetate => 2-oxoglutarate (module M00010, complete in this genome)
1) Oxaloacetate + Acetyl-CoA <=> Citrate. Citrate + CoA <=> Acetyl-CoA + H2O + Oxaloacetate (R00351, EC 2.3.3.1). Catalysed by citrate synthase: ZCP4_1244.
2) Citrate => Isocitrate. Citrate <=> cis-Aconitate + H2O (R01325, EC 4.2.1.3). Catalysed by aconitate hydratase A / 2-methylisocitrate dehydratase: ZCP4_0737. Then: Isocitrate <=> cis-Aconitate + H2O (R01900, EC 4.2.1.3). Catalysed by aconitate hydratase A / 2-methylisocitrate dehydratase: ZCP4_0737. Alternatively: Citrate <=> Isocitrate (R01324, EC 4.2.1.3). Catalysed by aconitate hydratase A / 2-methylisocitrate dehydratase: ZCP4_0737.
3) Isocitrate => 2-Oxoglutarate. Isocitrate + NADP+ <=> Oxalosuccinate + NADPH + H+ (R01899, EC 1.1.1.42). Catalysed by isocitrate dehydrogenase: ZCP4_0736. Then: Oxalosuccinate <=> 2-Oxoglutarate + CO2 (R00268, EC 1.1.1.42). Catalysed by isocitrate dehydrogenase: ZCP4_0736. Alternatively: Isocitrate + NADP+ <=> 2-Oxoglutarate + CO2 + NADPH + H+ (R00267, EC 1.1.1.42). Catalysed by isocitrate dehydrogenase: ZCP4_0736.

Cysteine biosynthesis, serine => cysteine (module M00021, complete in this genome)
1) L-Serine => O-Acetyl-L-serine. L-Serine + Acetyl-CoA <=> O-Acetyl-L-serine + CoA (R00586, EC 2.3.1.30). Catalysed by serine O-acetyltransferase: ZCP4_1433.
2) O-Acetyl-L-serine + Hydrogen sulfide => L-Cysteine. O-Acetyl-L-serine + Hydrogen sulfide <=> L-Cysteine + Acetate (R00897, EC 2.5.1.47). Catalysed by cysteine synthase: ZCP4_0487, ZCP4_0551.

Reductive pentose phosphate cycle (Calvin cycle) (module M00165, partly present)
1) CO2 + D-Ribulose 1,5-bisphosphate => 3-Phospho-D-glycerate. Reaction R00024. No gene is listed for this step.
2) 3-Phospho-D-glycerate <=> 3-Phospho-D-glyceroyl phosphate. Reaction R01512 (ZCP4_1067), as in step 3 of module M00002.
3) 3-Phospho-D-glyceroyl phosphate <=> D-Glyceraldehyde 3-phosphate. Reaction R01061 (ZCP4_1068), as in step 2 of module M00002.
4) D-Glyceraldehyde 3-phosphate <=> Glycerone phosphate. Reaction R01015 (ZCP4_0816), as in step 1 of module M00002.
5) D-Glyceraldehyde 3-phosphate + Glycerone phosphate <=> D-Fructose 1,6-bisphosphate. D-Fructose 1,6-bisphosphate <=> Glycerone phosphate + D-Glyceraldehyde 3-phosphate (R01068, EC 4.1.2.13). Catalysed by fructose-bisphosphate aldolase, class II: ZCP4_1826; fructose-bisphosphate aldolase, class I: ZCP4_1066.
6) D-Fructose 1,6-bisphosphate => D-Fructose 6-phosphate. D-Fructose 1,6-bisphosphate + H2O <=> D-Fructose 6-phosphate + Orthophosphate (R00762, EC 3.1.3.11). Catalysed by fructose-1,6-bisphosphatase II / sedoheptulose-1,7-bisphosphatase: ZCP4_0801.
7) D-Fructose 6-phosphate + D-Glyceraldehyde 3-phosphate <=> D-Erythrose 4-phosphate + D-Xylulose 5-phosphate (R01067, EC 2.2.1.1). Catalysed by transketolase: ZCP4_1069.
8) D-Erythrose 4-phosphate + Glycerone phosphate => Sedoheptulose 1,7-bisphosphate. Sedoheptulose 1,7-bisphosphate <=> Glycerone phosphate + D-Erythrose 4-phosphate (R01829, EC 4.1.2.13). Catalysed by fructose-bisphosphate aldolase, class II: ZCP4_1826; fructose-bisphosphate aldolase, class I: ZCP4_1066.
9) From the product of step 7: D-Erythrose 4-phosphate + D-Fructose 6-phosphate <=> Sedoheptulose 7-phosphate + D-Glyceraldehyde 3-phosphate. Reaction R08575. No gene is listed for this step.
10) From the product of step 8: Sedoheptulose 1,7-bisphosphate => Sedoheptulose 7-phosphate. Sedoheptulose 1,7-bisphosphate + H2O <=> Sedoheptulose 7-phosphate + Orthophosphate (R01845, EC 3.1.3.11, 3.1.3.37). Catalysed by fructose-1,6-bisphosphatase II / sedoheptulose-1,7-bisphosphatase: ZCP4_0801.
11) Sedoheptulose 7-phosphate + D-Glyceraldehyde 3-phosphate <=> D-Ribose 5-phosphate + D-Xylulose 5-phosphate (R01641, EC 2.2.1.1). Catalysed by transketolase: ZCP4_1069.
12) D-Ribose 5-phosphate <=> D-Ribulose 5-phosphate (R01056, EC 5.3.1.6). Catalysed by ribose 5-phosphate isomerase B: ZCP4_0134.
13) From the product of step 11: D-Xylulose 5-phosphate <=> D-Ribulose 5-phosphate. D-Ribulose 5-phosphate <=> D-Xylulose 5-phosphate (R01529, EC 5.1.3.1). Catalysed by ribulose-phosphate 3-epimerase: ZCP4_1199.
14) D-Ribulose 5-phosphate => D-Ribulose 1,5-bisphosphate. Reaction R01523. No gene is listed for this step.

Glycolysis (Embden-Meyerhof pathway), glucose => pyruvate (module M00001, partly present)
1) alpha-D-Glucose => alpha-D-Glucose 6-phosphate. ATP + alpha-D-Glucose <=> ADP + alpha-D-Glucose 6-phosphate (R01786, EC 2.7.1.2). Catalysed by glucokinase: ZCP4_0903.
2) alpha-D-Glucose 6-phosphate <=> D-Fructose 6-phosphate (R13199, EC 5.3.1.9). Catalysed by glucose-6-phosphate isomerase: ZCP4_0122.
3) D-Fructose 6-phosphate => D-Fructose 1,6-bisphosphate. Reaction R00756 or R05805. No gene is listed for this step.
4) D-Fructose 1,6-bisphosphate <=> Glycerone phosphate + D-Glyceraldehyde 3-phosphate. Reaction R01068 (ZCP4_1826, ZCP4_1066), as in step 5 of module M00165.
5) Glycerone phosphate <=> D-Glyceraldehyde 3-phosphate. Reaction R01015 (ZCP4_0816), as in step 1 of module M00002.
6) D-Glyceraldehyde 3-phosphate <=> 3-Phospho-D-glyceroyl phosphate. Reaction R01061 (ZCP4_1068), as in step 2 of module M00002.
7) 3-Phospho-D-glyceroyl phosphate <=> 3-Phospho-D-glycerate. Reaction R01512 (ZCP4_1067), as in step 3 of module M00002.
8) 3-Phospho-D-glycerate <=> 2-Phospho-D-glycerate. Reaction R01518 (ZCP4_0092), as in step 4 of module M00002.
9) 2-Phospho-D-glycerate <=> Phosphoenolpyruvate. Reaction R00658 (ZCP4_1550), as in step 5 of module M00002.
10) Phosphoenolpyruvate => Pyruvate. Reaction R00200 (ZCP4_1090), as in step 6 of module M00002.

Further reactions
Acetyl-CoA => Malonyl-CoA. ATP + Acetyl-CoA + HCO3- <=> ADP + Orthophosphate + Malonyl-CoA (R00742, EC 6.4.1.2). Catalysed by acetyl-CoA carboxylase, biotin carboxylase subunit: ZCP4_0563; acetyl-CoA carboxylase carboxyl transferase subunit alpha: ZCP4_0684; acetyl-CoA carboxylase carboxyl transferase subunit beta: ZCP4_0699; acetyl-CoA carboxylase biotin carboxyl carrier protein: ZCP4_0562.
Fumarate <=> (S)-Malate. (S)-Malate <=> Fumarate + H2O (R01082, EC 4.2.1.2). Catalysed by fumarate hydratase, class I: ZCP4_0043.
3-Methylfumaryl-CoA => (3S)-Citramalyl-CoA. 3-Methylfumaryl-CoA + H2O <=> (3S)-Citramalyl-CoA (R09282, EC 4.2.1.153). Catalysed by 3-methylfumaryl-CoA hydratase: ZCP4_0797.
Phosphoenolpyruvate => Oxaloacetate. Orthophosphate + Oxaloacetate <=> H2O + Phosphoenolpyruvate + CO2 (R00345, EC 4.1.1.31). Catalysed by phosphoenolpyruvate carboxylase: ZCP4_1651.
Succinate <=> Succinyl-CoA. ATP + Succinate + CoA <=> ADP + Orthophosphate + Succinyl-CoA (R00405, EC 6.2.1.5). Catalysed by succinyl-CoA synthetase alpha subunit: ZCP4_0713; succinyl-CoA synthetase beta subunit: ZCP4_1664.
Hydrogen peroxide => Oxygen. 2 Hydrogen peroxide <=> Oxygen + 2 H2O (R00009, EC 1.11.1.6). Catalysed by catalase: ZCP4_0396.
Glycine => L-Serine. 5,10-Methylenetetrahydrofolate + Glycine + H2O <=> Tetrahydrofolate + L-Serine (R00945, EC 2.1.2.1). Catalysed by glycine hydroxymethyltransferase: ZCP4_0133.
Glycine => Ammonia. Glycine + Tetrahydrofolate + NAD+ <=> 5,10-Methylenetetrahydrofolate + Ammonia + CO2 + NADH + H+ (R01221, EC 1.4.1.27). Catalysed by dihydrolipoyl dehydrogenase: ZCP4_0771.
beta-D-Glucose 6-phosphate => D-Glucono-1,5-lactone 6-phosphate. beta-D-Glucose 6-phosphate + NAD+ <=> D-Glucono-1,5-lactone 6-phosphate + NADH + H+ (R10907, EC 1.1.1.363). Catalysed by glucose-6-phosphate 1-dehydrogenase: ZCP4_0905.
(S)-Malate <=> Pyruvate. (S)-Malate + NAD+ <=> Pyruvate + CO2 + NADH + H+ (R00214, EC 1.1.1.38). Catalysed by malate dehydrogenase (oxaloacetate-decarboxylating): ZCP4_1252.
Formate + Tetrahydrofolate => 10-Formyltetrahydrofolate. Tetrahydrofolate + Formate + ATP <=> ADP + Orthophosphate + 10-Formyltetrahydrofolate (R00943, EC 6.3.4.3). Catalysed by formate--tetrahydrofolate ligase: ZCP4_0824.
10-Formyltetrahydrofolate => 5,10-Methenyltetrahydrofolate. 5,10-Methenyltetrahydrofolate + H2O <=> 10-Formyltetrahydrofolate + H+ (R01655, EC 3.5.4.9). Catalysed by methylenetetrahydrofolate dehydrogenase (NADP+) / methenyltetrahydrofolate cyclohydrolase: ZCP4_0401.
5,10-Methenyltetrahydrofolate => 5,10-Methylenetetrahydrofolate. 5,10-Methylenetetrahydrofolate + NADP+ <=> 5,10-Methenyltetrahydrofolate + NADPH (R01220, EC 1.5.1.5). Catalysed by methylenetetrahydrofolate dehydrogenase (NADP+) / methenyltetrahydrofolate cyclohydrolase: ZCP4_0401.
5,10-Methylenetetrahydrofolate => 5-Methyltetrahydrofolate. 5-Methyltetrahydrofolate + NAD+ <=> 5,10-Methylenetetrahydrofolate + NADH + H+ (R07168, EC 1.5.1.54). Catalysed by methylenetetrahydrofolate reductase (NADH): ZCP4_1421.
Dihydrolipoylprotein => Lipoylprotein. Dihydrolipoylprotein + NAD+ <=> Lipoylprotein + NADH + H+ (R03815, EC 1.8.1.4). Catalysed by dihydrolipoyl dehydrogenase: ZCP4_0771.
D-Ribose 5-phosphate <=> 5-Phospho-alpha-D-ribose 1-diphosphate. ATP + D-Ribose 5-phosphate <=> AMP + 5-Phospho-alpha-D-ribose 1-diphosphate (R01049, EC 2.7.6.1). Catalysed by ribose-phosphate pyrophosphokinase: ZCP4_1630.
(Z)-But-2-ene-1,2,3-tricarboxylate <=> (2S,3R)-3-Hydroxybutane-1,2,3-tricarboxylate. (2S,3R)-3-Hydroxybutane-1,2,3-tricarboxylate <=> (Z)-But-2-ene-1,2,3-tricarboxylate + H2O (R04425, EC 4.2.1.99). Catalysed by aconitate hydratase A / 2-methylisocitrate dehydratase: ZCP4_0737.
Pyruvate => Acetyl-CoA. Pyruvate + CoA + NAD+ <=> Acetyl-CoA + CO2 + NADH + H+ (R00209, EC 1.2.1.104). Catalysed by pyruvate dehydrogenase E1 component subunit alpha: ZCP4_1552; pyruvate dehydrogenase E1 component subunit beta: ZCP4_1553; dihydrolipoyl dehydrogenase: ZCP4_0771; pyruvate dehydrogenase E2 component (dihydrolipoyllysine-residue acetyltransferase): ZCP4_0773.
2-Oxoglutarate => Succinyl-CoA. 2-Oxoglutarate + CoA + NAD+ <=> Succinyl-CoA + CO2 + NADH + H+ (R08549, EC 1.2.1.105). Catalysed by dihydrolipoyl dehydrogenase: ZCP4_0771.
alpha-D-Glucose 6-phosphate <=> beta-D-Fructose 6-phosphate (R02740, EC 5.3.1.9). Catalysed by glucose-6-phosphate isomerase: ZCP4_0122.
L-Serine => Ammonia + Pyruvate. L-Serine <=> Pyruvate + Ammonia (R00220, EC 4.3.1.17, 4.3.1.19). Catalysed by L-serine dehydratase: ZCP4_1057; threonine dehydratase: ZCP4_0065.
D-Gluconic acid => 6-Phospho-D-gluconate. ATP + D-Gluconic acid <=> ADP + 6-Phospho-D-gluconate (R01737, EC 2.7.1.12). Catalysed by gluconokinase: ZCP4_1411.
Formaldehyde => Formate. S-(Hydroxymethyl)glutathione + NAD+ <=> S-Formylglutathione + NADH + H+ (R06983, EC 1.1.1.284). Catalysed by S-(hydroxymethyl)glutathione dehydrogenase / alcohol dehydrogenase: ZCP4_1441.
D-Glucono-1,5-lactone => D-Gluconic acid. D-Glucono-1,5-lactone + H2O <=> D-Gluconic acid (R01519, EC 3.1.1.17). Catalysed by gluconolactonase: ZCP4_1511.

Modules complete in this genome
Serine biosynthesis, glycerate-3P => serine (M00020)
Cysteine biosynthesis, serine => cysteine (M00021)
Citrate cycle, first carbon oxidation, oxaloacetate => 2-oxoglutarate (M00010)
Glycolysis, core module involving three-carbon compounds (M00002)
PRPP biosynthesis, ribose-5P => PRPP (M00005)
Entner-Doudoroff pathway, glucose-6P => glyceraldehyde-3P + pyruvate (M00008)
Pyruvate oxidation, pyruvate => acetyl-CoA (M00307)
